One subsystem of AGORA2 Escherichia coli KTE161, a genome-scale metabolic model of Escherichia coli KTE161, version 2.01: 6 reactions and 12 genes.

1. Retinol Dehydrogenase (All-Trans), EC 1.1.1.1, 1.1.1.105
   NAD+ + All-trans-Retinol ⇌ H+ + NADH + All-trans-Retinal  (cytosol)
   Genes: A31G_RS14165 or A31G_RS05580 or A31G_RS26020 or WP_001058802.1 or WP_000741518.1 or A31G_RS17755 or A31G_RS06820 or WP_000061766.1

2. Retinal Dehydrogenase, EC 1.2.1.36
   H2O + NAD+ + All-trans-Retinal → 2 H+ + NADH + all-trans-retinoate  (cytosol)
   Genes: A31G_RS06025

3. Retinol Isomerase (11-Cis), EC 5.2.1.7
   All-trans-Retinol ⇌ 11-cis-retinol  (cytosol)
   Genes: WP_001216325.1

4. Long-Chain-Alcohol O-Fatty-Acyltransferase, EC 2.3.1.75, 2.3.1.76, 2.3.1.135
   Palmitoyl-CoA (n-C16:0CoA) + 11-cis-retinol ⇌ 11-Cis-Retinyl-Palmitate + CoA  (cytosol)
   Genes: WP_000086722.1 or A31G_RS01345

5. Acyl-CoA:retinol O-acyltransferase
   Acyl coenzyme A + All-trans-Retinol ⇌ Retinyl Ester + CoA + H+  (cytosol)
   Genes: WP_000086722.1 or A31G_RS01345

6. retinal:NAD+ oxidoreductase
   9-cis-Retinal + H2O + NAD+ ⇌ 9-cis-retinoate + 2 H+ + NADH  (cytosol)
   Genes: A31G_RS06025

Genes: WP_000086722.1, A31G_RS01345, A31G_RS06025, A31G_RS14165, A31G_RS05580, A31G_RS26020, WP_001058802.1, WP_000741518.1, A31G_RS17755, A31G_RS06820, WP_000061766.1, WP_001216325.1

Subsystem: Vitamin A metabolism